Cardiolipin Biosynthesis CL(22:5(4Z,7Z,10Z,13Z,16Z)/20:2(11Z,14Z)/20:3(11Z,14Z,17Z)/14:0) (SMP0247465)

Organism: Homo sapiens
Category: Metabolite Pathway / Metabolic

Description:
Cardiolipin (CL) is an important component of the inner mitochondrial membrane where it constitutes about 20% of the total lipid composition. It is essential for the optimal function of numerous enzymes that are involved in mitochondrial energy metabolism (Wikipedia). Cardiolipin biosynthesis occurs mainly in the mitochondria, but there also exists an alternative synthesis route for CDP-diacylglycerol that takes place in the endoplasmic reticulum. This second route may supplement this pathway. All membrane-localized enzymes are coloured dark green in the image. First, dihydroxyacetone phosphate (or glycerone phosphate) from glycolysis is used by the cytosolic enzyme glycerol-3-phosphate dehydrogenase [NAD(+)] to synthesize sn-glycerol 3-phosphate. Second, the mitochondrial outer membrane enzyme glycerol-3-phosphate acyltransferase esterifies an acyl-group to the sn-1 position of sn-glycerol 3-phosphate to form 1-acyl-sn-glycerol 3-phosphate (lysophosphatidic acid or LPA). Third, the enzyme 1-acyl-sn-glycerol-3-phosphate acyltransferase converts LPA into phosphatidic acid (PA or 1,2-diacyl-sn-glycerol 3-phosphate) by esterifying an acyl-group to the sn-2 position of the glycerol backbone. PA is then transferred to the inner mitochondrial membrane to continue cardiolipin synthesis. Fourth, magnesium-dependent phosphatidate cytidylyltransferase catalyzes the conversion of PA into CDP-diacylglycerol. Fifth, CDP-diacylglycerol--glycerol-3-phosphate 3-phosphatidyltransferase synthesizes phosphatidylglycerophosphate (PGP). Sixth, phosphatidylglycerophosphatase and protein-tyrosine phosphatase dephosphorylates PGP to form phosphatidylglycerol (PG). Last, cardiolipin synthase catalyzes the synthesis of cardiolipin by transferring a phosphatidyl group from a second CDP-diacylglycerol to PG. It requires a divalent metal cation cofactor.

Reactions among these elements:
1. Dihydroxyacetone phosphate + NADH => Glycerol 3-phosphate + NAD; catalyst: Glycerol-3-phosphate dehydrogenase [NAD(+)], cytoplasmic (GPD1)
2. Osbondoyl-CoA + Glycerol 3-phosphate => Coenzyme A + LysoPA(22:5(4Z,7Z,10Z,13Z,16Z)/0:0); catalyst: Glycerol-3-phosphate acyltransferase (GPAM)

Proteins:
Glycerol-3-phosphate dehydrogenase [NAD(+)], cytoplasmic (GPD1, P21695); 1-Acyl-sn-glycerol-3-phosphate acyltransferase epsilon (AGPAT5, Q9NUQ2); Phosphatidate cytidylyltransferase 2 (CDS2, O95674); CDP-diacylglycerol--glycerol-3-phosphate 3-phosphatidyltransferase, mitochondrial (PGS1, Q32NB8); Phosphatidylglycerophosphatase and protein-tyrosine phosphatase 1 (PTPMT1, Q8WUK0); Cardiolipin synthase (CRLS1, Q9UJA2); Glycerol-3-phosphate acyltransferase

Genes in the diagram:
GPAM

Metabolites:
Coenzyme A; Cytidine monophosphate; Cytidine triphosphate; Dihydroxyacetone phosphate; Eicosadienoyl-CoA; Glycerol 3-phosphate; Hydrogen Ion; LysoPA(22:5(4Z,7Z,10Z,13Z,16Z)/0:0); NAD; NADH; Osbondoyl-CoA; PA(22:5(4Z,7Z,10Z,13Z,16Z)/20:2(11Z,14Z)); PG(16:0/16:0); Phosphate; Pyrophosphate; Water

References:
PMID 16678169, PMID 21173190, PMID 22409430, PMID 18238778, PMID 16460752, PMID 24549054, PMID 7772607, PMID 14702039, PMID 17974005